One subsystem of AGORA 1.03 Corynebacterium amycolatum SK46, a genome-scale metabolic model of Corynebacterium amycolatum SK46: 42 reactions and 21 genes.

1. R07384
   CMP + 2 proton + Plasmenylethanolamine <=> 1-Alkenyl-2-acylglycerol + CDP-ethanolamine(1-)  (cytosol)
   Genes: g.2252.peg.2063

2. Plasmenylethanolamine ethanolamine phosphohydrolase
   Water + Plasmenylethanolamine <=> 1-Alkenyl-2-acylglycerol + O-phosphonatoethanaminium(1-)  (cytosol)
   Genes: g.2252.peg.373

3. Ethanolamine ammonia-lyase, EC 4.3.1.7
   Ethanolamine => acetaldehyde + Ammonium  (cytosol)
   Genes: g.2252.peg.751

4. Ethanolamine phosphorylase
   Ethanolamine + hydrogenphosphate => (2-Aminoethyl)phosphonate + Hydrogen peroxide  (cytosol)
   Genes: g.2252.peg.1627 or g.2252.peg.873

5. glucosamine-1-phosphate N-acetyltransferase, EC 2.3.1.157, 2.3.1.4
   Acetyl-CoA + D-Glucosamine 1-phosphate => N-Acetyl-D-glucosamine 1-phosphate + Coenzyme A + proton  (cytosol)
   Genes: 553204.6.peg.1126

6. glutamine synthetase (uaaAgld), EC 6.3.1.2
   ATP + Ammonium + Undecaprenyl-diphospho-N-acetylmuramoyl-(N-acetylglucosamine)-L-alanyl-D-glutamyl-L-lysyl-D-alanyl-D-alanine => ADP + proton + hydrogenphosphate + Undecaprenyl-diphospho-N-acetylmuramoyl-(N-acetylglucosamine)-L-alanyl-D-glutaminyl-L-lysyl-D-alanyl-D-alanine  (cytosol)
   Genes: g.2252.peg.555 or g.2252.peg.78

7. phosphoglucosamine mutase, EC 5.4.2.10
   D-Glucosamine 1-phosphate <=> D-Glucosamine 6-phosphate  (cytosol)
   Genes: 553204.6.peg.515

8. Polyglycerol-phosphate alpha-glucosyltransferase
   Prenol-45n teichoic acid + 45 UDPglucose <=> 45 proton + Prenol-45n teichoic acid-glucose substituted + 45 UDP  (cytosol)
   Genes: g.2252.peg.2126

9. DTDP-4-Dehydrorhamnose 3, 5-Epimerase, EC 5.1.3.13
   dTDP-4-dehydro-6-deoxy-alpha-D-glucose(2-) => dTDP-4-dehydro-6-deoxy-L-mannose(2-)  (cytosol)
   Genes: g.2252.peg.1783

10. Myristoyl-lipoteichoic acid synthesis n=24 linked glucose substituted
   Myristoyllipoteichoic acid (n=24), linked, unsubstituted + 24 UDPglucose <=> 24 proton + Myristoyllipoteichoic acid (n=24), linked, glucose substituted + 24 UDP  (cytosol)
   Genes: g.2252.peg.2126

11. Palmitoyl-lipoteichoic acid synthesis n=24 linked glucose substituted
   Palmitoyllipoteichoic acid (n=24), linked, unsubstituted + 24 UDPglucose <=> 24 proton + Palmitoyllipoteichoic acid (n=24), linked, glucose substituted + 24 UDP  (cytosol)
   Genes: g.2252.peg.2126

12. Stearoyl-lipoteichoic acsd synthesis n=24 linked glucose substituted
   Stearoyllipoteichoic acid (n=24), linked, unsubstituted + 24 UDPglucose <=> 24 proton + Stearoyllipoteichoic acid (n=24), linked, glucose substituted + 24 UDP  (cytosol)
   Genes: g.2252.peg.2126

13. Anteisopentadecanoyl-lipoteichoic acid synthesis n=24 linked glucose substituted
   Anteisopentadecanoyllipoteichoic acid (n=24), linked, unsubstituted + 24 UDPglucose <=> Anteisopentadecanoyllipoteichoic acid (n=24), linked, glucose substituted + 24 proton + 24 UDP  (cytosol)
   Genes: g.2252.peg.2126

14. Anteisoheptadecanoyl-lipoteichoic acid synthesis n=24 linked glucose substituted
   Anteisoheptadecanoyllipoteichoic acid (n=24), linked, unsubstituted + 24 UDPglucose <=> Anteisoheptadecanoyllipoteichoic acid (n=24), linked, glucose substituted + 24 proton + 24 UDP  (cytosol)
   Genes: g.2252.peg.2126

15. Isotetradecanoyl-lipoteichoic acid synthesis n=24 linked glucose substituted
   Isotetradecanoyllipoteichoic acid (n=24), linked, unsubstituted + 24 UDPglucose <=> 24 proton + Isotetradecanoyllipoteichoic acid (n=24), linked, glucose substituted + 24 UDP  (cytosol)
   Genes: g.2252.peg.2126

16. Isopentadecanoyl-lipoteichoic acid synthesis n=24 linked glucose substituted
   Isopentadecanoyllipoteichoic acid (n=24), linked, unsubstituted + 24 UDPglucose <=> 24 proton + Isopentadecanoyllipoteichoic acid (n=24), linked, glucose substituted + 24 UDP  (cytosol)
   Genes: g.2252.peg.2126

17. Isohexadecanoyl-lipoteichoic acid synthesis n=24 linked glucose substituted
   Isohexadecanoyllipoteichoic acid (n=24), linked, unsubstituted + 24 UDPglucose <=> 24 proton + Isohexadecanoyllipoteichoic acid (n=24), linked, glucose substituted + 24 UDP  (cytosol)
   Genes: g.2252.peg.2126

18. Isoheptadecanoyl-lipoteichoic acid synthesis n=24 linked glucose substituted
   Isoheptadecanoyllipoteichoic acid (n=24), linked, unsubstituted + 24 UDPglucose <=> 24 proton + Isoheptadecanoyllipoteichoic acid (n=24), linked, glucose substituted + 24 UDP  (cytosol)
   Genes: g.2252.peg.2126

19. myristoyl-lipoteichoic acid synthesis (n=24), linked, N-acetylglucosamine substituted
   Myristoyllipoteichoic acid (n=24), linked, unsubstituted + 24 UDP-N-acetyl-alpha-D-glucosamine(2-) <=> 24 proton + Myristoyllipoteichoic acid (n=24), linked, N-acetyl-D-glucosamine + 24 UDP  (cytosol)
   Genes: g.2252.peg.1547

20. palmitoyl-lipoteichoic acid synthesis (n=24), linked, N-acetylglucosamine substituted
   Palmitoyllipoteichoic acid (n=24), linked, unsubstituted + 24 UDP-N-acetyl-alpha-D-glucosamine(2-) <=> 24 proton + Palmitoyllipoteichoic acid (n=24), linked, N-acetyl-D-glucosamine + 24 UDP  (cytosol)
   Genes: g.2252.peg.1547

21. stearoyl-lipoteichoic acid synthesis (n=24), linked, N-acetylglucosamine substituted
   Stearoyllipoteichoic acid (n=24), linked, unsubstituted + 24 UDP-N-acetyl-alpha-D-glucosamine(2-) <=> 24 proton + Stearoyllipoteichoic acid (n=24), linked, N-acetyl-D-glucosamine + 24 UDP  (cytosol)
   Genes: g.2252.peg.1547

22. anteisopentadecanoyl-lipoteichoic acid synthesis (n=24), linked, N-acetylglucosamine substituted
   Anteisopentadecanoyllipoteichoic acid (n=24), linked, unsubstituted + 24 UDP-N-acetyl-alpha-D-glucosamine(2-) <=> Anteisopentadecanoyllipoteichoic acid (n=24), linked, N-acetyl-D-glucosamine + 24 proton + 24 UDP  (cytosol)
   Genes: g.2252.peg.1547

23. anteisoheptadecanoyl-lipoteichoic acid synthesis (n=24), linked, N-acetylglucosamine substituted
   Anteisoheptadecanoyllipoteichoic acid (n=24), linked, unsubstituted + 24 UDP-N-acetyl-alpha-D-glucosamine(2-) <=> Anteisoheptadecanoyllipoteichoic acid (n=24), linked, N-acetyl-D-glucosamine + 24 proton + 24 UDP  (cytosol)
   Genes: g.2252.peg.1547

24. isotetradecanoyl-lipoteichoic acid synthesis (n=24), linked, N-acetylglucosamine substituted
   Isotetradecanoyllipoteichoic acid (n=24), linked, unsubstituted + 24 UDP-N-acetyl-alpha-D-glucosamine(2-) <=> 24 proton + Isotetradecanoyllipoteichoic acid (n=24), linked, N-acetyl-D-glucosamine + 24 UDP  (cytosol)
   Genes: g.2252.peg.1547

25. isopentadecanoyl-lipoteichoic acid synthesis (n=24), linked, N-acetylglucosamine substituted
   Isopentadecanoyllipoteichoic acid (n=24), linked, unsubstituted + 24 UDP-N-acetyl-alpha-D-glucosamine(2-) <=> 24 proton + Isopentadecanoyllipoteichoic acid (n=24), linked, N-acetyl-D-glucosamine + 24 UDP  (cytosol)
   Genes: g.2252.peg.1547

26. isohexadecanoyl-lipoteichoic acid synthesis (n=24), linked, N-acetylglucosamine substituted
   Isohexadecanoyllipoteichoic acid (n=24), linked, unsubstituted + 24 UDP-N-acetyl-alpha-D-glucosamine(2-) <=> 24 proton + Isohexadecanoyllipoteichoic acid (n=24), linked, N-acetyl-D-glucosamine + 24 UDP  (cytosol)
   Genes: g.2252.peg.1547

27. isoheptadecanoyl-lipoteichoic acid synthesis (n=24), linked, N-acetylglucosamine substituted
   Isoheptadecanoyllipoteichoic acid (n=24), linked, unsubstituted + 24 UDP-N-acetyl-alpha-D-glucosamine(2-) <=> 24 proton + Isoheptadecanoyllipoteichoic acid (n=24), linked, N-acetyl-D-glucosamine + 24 UDP  (cytosol)
   Genes: g.2252.peg.1547

28. UDP-N-acetylenolpyruvoylglucosamine reductase, EC 1.3.1.98
   proton + Nicotinamide adenine dinucleotide phosphate - reduced + UDP-N-acetyl-3-O-(1-carboxyvinyl)-D-glucosamine => Nicotinamide adenine dinucleotide phosphate + UDP-N-acetylmuramate  (cytosol)
   Genes: g.2252.peg.1167

29. UDP-N-acetylmuramoyl-L-alanine synthetase, EC 6.3.2.8
   L-alanine + ATP + UDP-N-acetylmuramate => ADP + proton + hydrogenphosphate + UDP-N-acetylmuramoyl-L-alanine  (cytosol)
   Genes: g.2252.peg.2157

30. UDP-N-acetylmuramoyl-L-alanyl-D-glutamate synthetase, EC 6.3.2.9
   ATP + D-Glutamate + UDP-N-acetylmuramoyl-L-alanine => ADP + proton + hydrogenphosphate + UDP-N-acetylmuramoyl-L-alanyl-D-glutamate  (cytosol)
   Genes: g.2252.peg.2042

31. UDP-N-acetylmuramoyl-L-alanyl-D-glutamyl-meso-2,6-diaminopimelate synthetase, EC 6.3.2.13
   meso-2,6-Diaminoheptanedioate + ATP + UDP-N-acetylmuramoyl-L-alanyl-D-glutamate => ADP + proton + hydrogenphosphate + UDP-N-acetylmuramoyl-L-alanyl-D-gamma-glutamyl-meso-2,6-diaminopimelate  (cytosol)
   Genes: g.2252.peg.2028

32. UDP-N-acetylmuramoyl-L-alanyl-D-glutamyl-meso-2,6-diaminopimeloyl-D-alanyl-D-alanine synthetase, EC 6.3.2.10
   D-Alanyl-D-alanine + ATP + UDP-N-acetylmuramoyl-L-alanyl-D-gamma-glutamyl-meso-2,6-diaminopimelate => ADP + proton + hydrogenphosphate + UDP-N-acetylmuramoyl-L-alanyl-D-glutamyl-meso-2,6-diaminopimeloyl-D-alanyl-D-alanine  (cytosol)
   Genes: g.2252.peg.2079

33. phospho-N-acetylmuramoyl-pentapeptide-transferase (meso-2,6-diaminopimelate), EC 2.7.8.13
   Undecaprenyl phosphate + UDP-N-acetylmuramoyl-L-alanyl-D-glutamyl-meso-2,6-diaminopimeloyl-D-alanyl-D-alanine => Undecaprenyl-diphospho-N-acetylmuramoyl-L-alanyl-D-glutamyl-meso-2,6-diaminopimeloyl-D-alanyl-D-alanine + UMP  (cytosol)
   Genes: g.2252.peg.2063

34. UDP-N-acetylglucosamine-N-acetylmuramyl-(pentapeptide)pyrophosphoryl-undecaprenol N-acetylglucosamine transferase, EC 2.4.1.227
   UDP-N-acetyl-alpha-D-glucosamine(2-) + Undecaprenyl-diphospho-N-acetylmuramoyl-L-alanyl-D-glutamyl-meso-2,6-diaminopimeloyl-D-alanyl-D-alanine => proton + Undecaprenyl-diphospho-N-acetylmuramoyl-(N-acetylglucosamine)-L-ala-D-glu-meso-2,6-diaminopimeloyl-D-ala-D-ala + UDP  (cytosol)
   Genes: g.2252.peg.2001

35. glutamine synthetase (uaagmda), EC 6.3.1.2
   ATP + Ammonium + Undecaprenyl-diphospho-N-acetylmuramoyl-(N-acetylglucosamine)-L-ala-D-glu-meso-2,6-diaminopimeloyl-D-ala-D-ala => ADP + proton + hydrogenphosphate + Undecaprenyl-diphospho-N-acetylmuramoyl-(N-acetylglucosamine)-L-alanyl-D-glutaminyl-meso-2,6-diaminopimeloyl-D-alanyl-D-alanine  (cytosol)
   Genes: g.2252.peg.78 or g.2252.peg.555

36. Peptidoglycan subunit synthesis
   Peptidoglycan polymer (n-1 subunits) + proton + Undecaprenyl-diphospho-N-acetylmuramoyl-(N-acetylglucosamine)-L-ala-D-glu-meso-2,6-diaminopimeloyl-D-ala-D-ala => Peptidoglycan polymer (n subunits) + carbon dioxide + Undecaprenyl diphosphate  (cytosol)
   Genes: g.2252.peg.1805 or g.2252.peg.1006

37. undecaprenyl-diphosphatase
   Water + Undecaprenyl diphosphate => proton + hydrogenphosphate + Undecaprenyl phosphate  (cytosol)
   Genes: g.2252.peg.886

38. UDP-N-acetylglucosamine:undecaprenylphosphate N-acetylglucosamine -1-phosphate transferase
   UDP-N-acetyl-alpha-D-glucosamine(2-) + Undecaprenyl phosphate => UMP + Undecaprenyl diphospho N-acetyl-glucosamine  (cytosol)
   Genes: g.2252.peg.1547

39. phospho-N-acetylmuramoyl-pentapeptide-transferase (gamma-glutamate), EC 2.7.8.13
   UDP-N-acetylmuramoyl-L-alanyl-gamma-D-glutamyl-L-lysyl-D-alanyl-D-alanine + Undecaprenyl phosphate => Undecaprenyl-diphospho-N-acetylmuramoyl-L-alanyl-gamma-D-glutamyl-L-lysyl-D-alanyl-D-alanine + UMP  (cytosol)
   Genes: g.2252.peg.2063

40. UDP-N-acetylglucosamine-N-acetylmuramyl-(pentapeptide)pyrophosphoryl-undecaprenol N-acetylglucosamine transferase, EC 2.4.1.227
   Undecaprenyl-diphospho-N-acetylmuramoyl-L-alanyl-gamma-D-glutamyl-L-lysyl-D-alanyl-D-alanine + UDP-N-acetyl-alpha-D-glucosamine(2-) => proton + Undecaprenyl-diphospho-N-acetylmuramoyl-(N-acetylglucosamine)-L-alanyl-gamma-D-glutamyl-L-lysyl-D-alanyl-D-alanine + UDP  (cytosol)
   Genes: g.2252.peg.2001

41. glutamine synthetase (uaaGgla), EC 6.3.1.2, 6.3.5.-
   ATP + Ammonium + Undecaprenyl-diphospho-N-acetylmuramoyl-(N-acetylglucosamine)-L-alanyl-gamma-D-glutamyl-L-lysyl-D-alanyl-D-alanine => ADP + proton + hydrogenphosphate + Undecaprenyl-diphospho-N-acetylmuramoyl-(N-acetylglucosamine)-L-alanyl-D-isoglutaminyl-L-lysyl-D-alanyl-D-alanine  (cytosol)
   Genes: g.2252.peg.78 or g.2252.peg.555

42. Undecaprenyl diphosphate synthase, EC 2.5.1, 2.5.1.31, 2.5.1.
   Farnesyl diphosphate + 8 Isopentenyl diphosphate => 8 Diphosphate + Undecaprenyl diphosphate  (cytosol)
   Genes: unknown gene

Subsystem: Cell wall biosynthesis